Thiamine metabolism in an organism or community that the file does not name
Subsystem of Escherichia_28 (cgj-tang/MAMBO_MCMC_run), a genome-scale metabolic model of an organism or community that the file does not name. It holds 7 reactions and 6 genes.
The model file names no subsystems; reactions are grouped by the subsystem or pathway that their identifiers have in BiGG, VMH, KEGG or MetaCyc, so a group may be only a fragment of its pathway.

reaction | equation | compartment | EC | gene rule | PMID
1-Deoxy-D-xylulose-5-phosphate pyruvate-lyase (carboxylating) | Pyruvate + H+ + Glyceraldehyde3-phosphate → CO2 + 1-deoxy-D-xylulose5-phosphate | cytosol_0 | 2.2.1.7 | kb|g.3201.peg.2656 | -
ATP:4-amino-5-hydroxymethyl-2-methylpyrimidine 5-phosphotransferase | ATP + Toxopyrimidine ⇌ ADP + 4-Amino-5-phosphomethyl-2-methylpyrimidine | cytosol_0 | 2.7.1.49 | kb|g.3201.peg.1389 | -
ATP:4-amino-2-methyl-5-phosphomethylpyrimidine phosphotransferase | ATP + 4-Amino-5-phosphomethyl-2-methylpyrimidine ⇌ ADP + 4-Amino-2-methyl-5-diphosphomethylpyrimidine | cytosol_0 | 2.7.4.7 | kb|g.3201.peg.1389 | -
2-Methyl-4-amino-5-hydroxymethylpyrimidine-diphosphate:4-methyl-5- | H+ + 4-Methyl-5--2-phosphoethyl-thiazole + 4-Amino-2-methyl-5-diphosphomethylpyrimidine ⇌ PPi + Thiamine phosphate | cytosol_0 | 2.5.1.3 | kb|g.3201.peg.525 | -
ATP:thiamin-phosphate phosphotransferase | ATP + Thiamine phosphate ⇌ ADP + TPP | cytosol_0 | 2.7.4.16 | kb|g.3201.peg.2346 | -
ATP:thiamine phosphotransferase | ATP + Thiamin ⇌ ADP + Thiamine phosphate | cytosol_0 | 2.7.1.89 | kb|g.3201.peg.2294 | -
ATP:4-methyl-5-(2-hydroxyethyl)-thiazole 2-phosphotransferase | ATP + 4-Methyl-5--2-hydroxyethyl-thiazole ⇌ ADP + 4-Methyl-5--2-phosphoethyl-thiazole | cytosol_0 | 2.7.1.50 | kb|g.3201.peg.1407 | -

Genes: kb|g.3201.peg.2656, kb|g.3201.peg.1389, kb|g.3201.peg.525, kb|g.3201.peg.2346, kb|g.3201.peg.2294, kb|g.3201.peg.1407